One subsystem of EMBL GEMs Clostridium papyrosolvens DSM 2782, a genome-scale metabolic model of Clostridium papyrosolvens DSM 2782: 3 reactions and 3 genes.
The model file names no subsystems; reactions are grouped by the subsystem or pathway that their identifiers have in BiGG, VMH, KEGG or MetaCyc, so a group may be only a fragment of its pathway.

reaction | equation | compartment | EC | gene rule | PMID
DCMP deaminase | DCMP + H+ + H2O <-> DUMP + Ammonium | cytosol | 3.5.4.12 | WP_004619728.1 | -
Pyrimidine-nucleoside phosphorylase (cytosine) | Cytosine + Alpha-D-Ribose 1-phosphate -> Cytidine + Phosphate | cytosol | 2.4.2.2 | WP_004617930.1 | -
Uridine kinase (ITP:Uridine) | ITP + Uridine -> H+ + IDP + UMP | cytosol | 2.7.1.48 | WP_004617415.1 | -

Subsystem: Pyrimidine metabolism